A KEGG organism pathway
Organism: Bacillus megaterium WSH-002 (Prokaryotes > Bacteria > Bacilli > Priestia)
Projected from a reference pathway through KEGG orthologs, so not all of it need apply to this organism.

## Reactions
- L-Asparagine => L-Aspartate. L-Asparagine + H2O <=> L-Aspartate + Ammonia (R00485, EC 3.5.1.1). Catalysed by L-asparaginase: yccC (BMWSH_1489), BMWSH_0880, ansA (BMWSH_2101).
- 3-Cyano-L-alanine => gamma-Glutamyl-beta-cyanoalanine. 3-Cyano-L-alanine + L-Glutamate <=> gamma-Glutamyl-beta-cyanoalanine + H2O (R03970, EC 2.3.2.2). Catalysed by gamma-glutamyltranspeptidase / glutathione hydrolase: BMWSH_1323, BMWSH_2175, BMWSH_1869, ggt (BMWSH_3675), BMWSH_4140, BMWSH_4238, capD (BMWSH_4240).
- 3-Aminopropiononitrile => gamma-Glutamyl-beta-aminopropiononitrile. 3-Aminopropiononitrile + L-Glutamate <=> gamma-Glutamyl-beta-aminopropiononitrile + H2O (R03971, EC 2.3.2.2). Catalysed by gamma-glutamyltranspeptidase / glutathione hydrolase: BMWSH_1323, BMWSH_2175, BMWSH_1869, ggt, BMWSH_4140, BMWSH_4238, capD.
- Glycine <=> L-Serine. 5,10-Methylenetetrahydrofolate + Glycine + H2O <=> Tetrahydrofolate + L-Serine (R00945, EC 2.1.2.1). Catalysed by glycine hydroxymethyltransferase: glyA (BMWSH_0118).

Name of this pathway: Cyanoamino acid metabolism - Bacillus megaterium WSH-002
KEGG pathway bmh00460
Class: Metabolism > Metabolism of other amino acids
